Carbon fixation in photosynthetic organisms in Lactiplantibacillus plantarum
Subsystem of Lactobacillus plantarum strain E2C2 (Tjmoutinho/Lactobacillus), a genome-scale metabolic model of Lactiplantibacillus plantarum. It holds 4 reactions and 6 genes.
The model file names no subsystems; reactions are grouped by the subsystem or pathway that their identifiers have in BiGG, VMH, KEGG or MetaCyc, so a group may be only a fragment of its pathway.

reaction | equation | compartment | EC | gene rule | PMID
rxn01334_c: Sedoheptulose 1,7-bisphosphate D-glyceraldehyde-3-phosphate-lyase | Sedoheptulose 1,7-bisphosphate <=> Glycerone-phosphate + D-Erythrose4-phosphate | cytosol | 4.1.2.-, 4.1.2.13 | 1590_._193_._peg_._421 | -
rxn00785_c: D-Fructose 6-phosphate:D-glyceraldehyde-3-phosphate glycolaldehyde transferase | D-fructose-6-phosphate + Glyceraldehyde3-phosphate <=> D-Xylulose5-phosphate + D-Erythrose4-phosphate | cytosol | 2.2.1.1 | 1590_._193_._peg_._2195 or 1590_._193_._peg_._3 | -
rxn01345_c: Sedoheptulose 1,7-bisphosphate 1-phosphohydrolase | H2O + Sedoheptulose 1,7-bisphosphate => Phosphate + Sedoheptulose7-phosphate | cytosol | 3.1.3.11, 3.1.3.37 | 1590_._193_._peg_._2857 | -
rxn00548_c: D-fructose-6-phosphate D-erythrose-4-phosphate-lyase (adding phosphate; acetyl-phosphate-forming) | Phosphate + D-fructose-6-phosphate => H2O + Acetylphosphate + D-Erythrose4-phosphate | cytosol | 4.1.2.22 | 1590_._193_._peg_._15 or 1590_._193_._peg_._2788 | -

Genes: 1590_._193_._peg_._421, 1590_._193_._peg_._2857, 1590_._193_._peg_._15, 1590_._193_._peg_._2788, 1590_._193_._peg_._2195, 1590_._193_._peg_._3